A KEGG organism pathway
Organism: Mycobacterium tuberculosis CCDC5079 (Prokaryotes > Bacteria > Actinomycetota > Mycobacterium)
Projected from a reference pathway through KEGG orthologs, so not all of it need apply to this organism.

## Reactions
  1,3,4,6-Tetrachloro-1,4-cyclohexadiene => 2,4,5-Trichloro-2,5-cyclohexadiene-1-ol. 1,3,4,6-Tetrachloro-1,4-cyclohexadiene + H2O <=> 2,4,5-Trichloro-2,5-cyclohexadiene-1-ol + Hydrochloric acid (R05369, EC 3.8.1.5). Catalysed by haloalkane dehalogenase: CCDC5079_2378, CCDC5079_2123, CCDC5079_1690.
  2,4,5-Trichloro-2,5-cyclohexadiene-1-ol => 2,5-Dichloro-2,5-cyclohexadiene-1,4-diol. 2,4,5-Trichloro-2,5-cyclohexadiene-1-ol + H2O <=> 2,5-Dichloro-2,5-cyclohexadiene-1,4-diol + Hydrochloric acid (R05370, EC 3.8.1.5). Catalysed by haloalkane dehalogenase: CCDC5079_2378, CCDC5079_2123, CCDC5079_1690.
  2,5-Dichloro-carboxymethylenebut-2-en-4-olide => 2,5-Dichloro-4-oxohex-2-enedioate. 2,5-Dichloro-carboxymethylenebut-2-en-4-olide + H2O <=> 2,5-Dichloro-4-oxohex-2-enedioate (R06835, EC 3.1.1.45). Catalysed by carboxymethylenebutenolidase: CCDC5079_1903, CCDC5079_2536.
  cis-2-Chloro-4-carboxymethylenebut-2-en-1,4-olide => 2-Chloromaleylacetate. cis-2-Chloro-4-carboxymethylenebut-2-en-1,4-olide + H2O <=> 2-Chloromaleylacetate (R05511, EC 3.1.1.45). Catalysed by carboxymethylenebutenolidase: CCDC5079_1903, CCDC5079_2536.
  trans-4-Carboxymethylenebut-2-en-4-olide => 2-Maleylacetate. trans-4-Carboxymethylenebut-2-en-4-olide + H2O <=> 2-Maleylacetate (R06838, EC 3.1.1.45). Catalysed by carboxymethylenebutenolidase: CCDC5079_1903, CCDC5079_2536.
  cis-4-Carboxymethylenebut-2-en-4-olide => 2-Maleylacetate. cis-4-Carboxymethylenebut-2-en-4-olide + H2O <=> 2-Maleylacetate (R03893, EC 3.1.1.45). Catalysed by carboxymethylenebutenolidase: CCDC5079_1903, CCDC5079_2536.
  Protoanemonin => cis-Acetylacrylate. Protoanemonin + H2O <=> cis-Acetylacrylate (R05510, EC 3.1.1.45). Catalysed by carboxymethylenebutenolidase: CCDC5079_1903, CCDC5079_2536.
  beta-1,2,3,4,5,6-Hexachlorocyclohexane => beta-2,3,4,5,6-Pentachlorocyclohexanol. beta-1,2,3,4,5,6-Hexachlorocyclohexane + H2O <=> beta-2,3,4,5,6-Pentachlorocyclohexanol + Hydrochloric acid (R07669, EC 3.8.1.5). Catalysed by haloalkane dehalogenase: CCDC5079_2378, CCDC5079_2123, CCDC5079_1690.
  beta-2,3,4,5,6-Pentachlorocyclohexanol => beta-2,3,5,6-Tetrachloro-1,4-cyclohexanediol. beta-2,3,4,5,6-Pentachlorocyclohexanol + H2O <=> beta-2,3,5,6-Tetrachloro-1,4-cyclohexanediol + Hydrochloric acid (R07670, EC 3.8.1.5). Catalysed by haloalkane dehalogenase: CCDC5079_2378, CCDC5079_2123, CCDC5079_1690.
  2,3,5-Trichlorodienelactone => 2,3,5-Trichloromaleylacetate. 2,3,5-Trichlorodienelactone + H2O <=> 2,3,5-Trichloromaleylacetate (R09136, EC 3.1.1.45). Catalysed by carboxymethylenebutenolidase: CCDC5079_1903, CCDC5079_2536.

The pathway described above: Chlorocyclohexane and chlorobenzene degradation - Mycobacterium tuberculosis CCDC5079
KEGG pathway mte00361
Class: Metabolism > Xenobiotics biodegradation and metabolism
